Fatty acid oxidation in Staphylococcus epidermidis A487
Subsystem of AGORA2 Staphylococcus epidermidis A487, a genome-scale metabolic model of Staphylococcus epidermidis A487, version 2.01. It holds 9 reactions and 6 genes.

reaction | equation | compartment | EC | gene rule | PMID
acetyl-CoA C-acyltransferase (butanoyl-CoA) (r) | Acetyl-CoA + Butanoyl-CoA <-> 3-Oxohexanoyl-CoA + Coenzyme A | cytosol | 2.3.1.16 | SEA486_RS00110 or SEA486_RS00110 | -
acetyl-CoA C-acyltransferase (hexanoyl-CoA) (r) | Acetyl-CoA + Hexanoyl-CoA (n-C6:0CoA) <-> 3-Oxooctanoyl-CoA + Coenzyme A | cytosol | 2.3.1.16 | SEA486_RS00110 | -
acetyl-CoA C-acyltransferase (octanoyl-CoA) (r) | Acetyl-CoA + Octanoyl-CoA (n-C8:0CoA) <-> 3-Oxodecanoyl-CoA + Coenzyme A | cytosol | 2.3.1.16 | SEA486_RS00110 | -
acetyl-CoA C-acyltransferase (decanoyl-CoA) (r) | Acetyl-CoA + Decanoyl-CoA (n-C10:0CoA) <-> 3-Oxododecanoyl-CoA + Coenzyme A | cytosol | 2.3.1.16 | SEA486_RS00110 | -
acetyl-CoA C-acyltransferase (dodecanoyl-CoA) (r) | Acetyl-CoA + Dodecanoyl-CoA (n-C12:0CoA) <-> 3-Oxotetradecanoyl-CoA + Coenzyme A | cytosol | 2.3.1.16 | SEA486_RS00110 | -
acetyl-CoA C-acyltransferase (tetradecanoyl-CoA) (r) | Acetyl-CoA + Tetradecanoyl-CoA (n-C14:0CoA) <-> 3-oxopalmitoyl-CoA(4-) + Coenzyme A | cytosol | 2.3.1.16 | SEA486_RS00110 | -
Acetyl Coenzyme A Carboxylase | Acetyl-CoA + ATP + Bicarbonate -> ADP + proton + Malonyl-CoA + hydrogenphosphate | cytosol | 6.4.1.2 | SEA486_RS05710 or SEA486_RS05715 | -
Malonyl Coenzyme A-Acp Transacylase | acyl carrier protein + Malonyl-CoA <-> Coenzyme A + Malonyl-[acyl-carrier protein] | cytosol | 2.3.1.85 | SEA486_RS03945 | -
Acetyl Coenzyme A Acp Transacylase | acyl carrier protein + Acetyl-CoA <-> Acetyl-ACP + Coenzyme A | cytosol | 2.3.1.38 | SEA486_RS02925 and SEA486_RS02920 | -